One subsystem of 793_or_mb1_mdr_rdr_dp_mb2_lib_bz_fix (JorgeAEP/JorgeEspejel_MasterThesis), a genome-scale metabolic model of an organism or community that the file does not name: 17 reactions and 30 genes.
The model file names no subsystems; reactions are grouped by the subsystem or pathway that their identifiers have in BiGG, VMH, KEGG or MetaCyc, so a group may be only a fragment of its pathway.

1. Aspartate kinase, EC 2.7.2.4
   L-Aspartate + ATP <=> 4-Phospho-L-aspartate + ADP  (cytosol)
   Genes: COIDJP_00347

2. Aspartate-semialdehyde dehydrogenase, EC 1.2.1.11
   L-Aspartate 4-semialdehyde + NADP+ + Phosphate <=> 4-Phospho-L-aspartate + H+ + NADPH  (cytosol)
   Genes: COIDJP_01046 or COIDJP_01047

3. L-allo-threonine dehydrogenase, EC 1.1.1.381
   L-Allo-threonine + NADP+ <=> L-2-Amino-3-oxobutanoate + H+ + NADPH  (cytosol)
   Genes: COIDJP_01594 or COIDJP_02263 or COIDJP_04782

4. L-2-amino-3-oxobutanoate decarboxylation (spontaneous), EC 1.1.1.381
   L-2-Amino-3-oxobutanoate + H+ => Aminoacetone + CO2  (cytosol)
   Genes: none (spontaneous)

5. Homoserine dehydrogenase (NADPH), EC 1.1.1.3
   L-Homoserine + NADP+ <=> L-Aspartate 4-semialdehyde + H+ + NADPH  (cytosol)
   Genes: COIDJP_00081

6. Dihydrodipicolinate synthase
   L-Aspartate 4-semialdehyde + Pyruvate => 2,3-Dihydrodipicolinate + 2 H2O + H+  (cytosol)
   Genes: COIDJP_01475 or COIDJP_01825 or COIDJP_02377 or COIDJP_03888 or COIDJP_03944

7. Dihydrodipicolinate reductase (NADPH), EC 1.3.1.26
   2,3-Dihydrodipicolinate + H+ + NADPH => NADP+ + 2,3,4,5-Tetrahydrodipicolinate  (cytosol)
   Genes: COIDJP_04578

8. Tetrahydrodipicolinate succinylase, EC 2.3.1.117
   H2O + Succinyl-CoA + 2,3,4,5-Tetrahydrodipicolinate => CoA + N-Succinyl-2-L-amino-6-oxoheptanedioate  (cytosol)
   Genes: COIDJP_04169

9. Succinyldiaminopimelate transaminase, EC 2.6.1.17
   2-Oxoglutarate + N-Succinyl-LL-2,6-diaminoheptanedioate <=> L-Glutamate + N-Succinyl-2-L-amino-6-oxoheptanedioate  (cytosol)
   Genes: COIDJP_00337 or COIDJP_04165 or COIDJP_05853

10. Homoserine kinase, EC 2.7.1.39
   ATP + L-Homoserine => ADP + H+ + O-Phospho-L-homoserine  (cytosol)
   Genes: COIDJP_05280

11. Threonine synthase, EC 4.2.3.1
   H2O + O-Phospho-L-homoserine => Phosphate + L-Threonine  (cytosol)
   Genes: COIDJP_00082

12. Threonine aldolase, EC 4.1.2.48, 4.1.2.5
   L-Threonine => Acetaldehyde + Glycine  (cytosol)
   Genes: COIDJP_00345 or COIDJP_02247 or COIDJP_05811

13. Succinyl-diaminopimelate desuccinylase, EC 3.5.1.18
   H2O + N-Succinyl-LL-2,6-diaminoheptanedioate => LL-2,6-Diaminoheptanedioate + Succinate  (cytosol)
   Genes: COIDJP_04174

14. Diaminopimelate epimerase, EC 5.1.1.7
   LL-2,6-Diaminoheptanedioate <=> Meso-2,6-Diaminoheptanedioate  (cytosol)
   Genes: COIDJP_02915 or COIDJP_03396 or COIDJP_05531

15. Diaminopimelate decarboxylase, EC 4.1.1.20
   Meso-2,6-Diaminoheptanedioate + H+ => CO2 + L-Lysine  (cytosol)
   Genes: COIDJP_00962 or COIDJP_05532

16. Lysine decarboxylase, EC 4.1.1.18
   H+ + L-Lysine => 1,5-Diaminopentane + CO2  (cytosol)
   Genes: COIDJP_01944 or COIDJP_04065

17. L-allo-Threonine Aldolase
   L-Allo-threonine => Acetaldehyde + Glycine  (cytosol)
   Genes: COIDJP_00345 or COIDJP_05811

Subsystem: Threonine and Lysine Metabolism